One subsystem of AGORA2 Helicobacter pylori 51, a genome-scale metabolic model of Helicobacter pylori 51, version 2.01: 25 reactions and 20 genes.
Reactions are grouped by the subsystem they have in other AGORA2 strains.

1. 4-amino-4-deoxychorismate synthase, EC 2.6.1.85
   chorismate + L-glutamine => 4-amino-4-deoxychorismate + L-glutamate  (cytoplasm)
   Genes: 290847.5.1287_21.peg or 290847.5.324_22.peg

2. 4-aminobenzoate synthase, EC 4.1.3.38
   4-amino-4-deoxychorismate => 4-Aminobenzoate + H+ + Pyruvate  (cytoplasm)
   Genes: 290847.5.324_22.peg

3. dihydropteroate synthase, EC 2.5.1.15
   2-Amino-4-hydroxy-6-hydroxymethyl-7,8-dihydropteridine + 4-Aminobenzoate => Dihydropteroate + H2O  (cytoplasm)
   Genes: WP_000601400.1 or KHP_RS06010 or WP_000570971.1

4. dihydrofolate synthase, EC 6.3.2.12
   ATP + Dihydropteroate + L-glutamate => ADP + 7,8-Dihydrofolate + H+ + phosphate  (cytoplasm)
   Genes: 290847.5.1558_11_19.peg

5. dihydrofolate reductase, EC 1.5.1.3
   7,8-Dihydrofolate + NADP+ <=> Folate + NADPH  (cytoplasm)
   Genes: KHP_RS06010

6. Dihydrofolate Reductase, EC 1.5.1.3
   7,8-Dihydrofolate + H+ + NADPH <=> NADP+ + 5,6,7,8-Tetrahydrofolate  (cytoplasm)
   Genes: 290847.5.1238_13.peg

7. 5-Formyltetrahydrofolate:L-glutamate N-formiminotransferase
   5-formyltetrahydrofolate(2-) + L-glutamate <=> H+ + N-Formyl-L-glutamate + 5,6,7,8-Tetrahydrofolate  (cytoplasm)
   Genes: KHP_RS05510 or WP_001223509.1

8. TetrahydrofolateL-glutamate gamma-ligase (ADP-forming), EC 6.3.2.17
   ATP + L-glutamate + 5,6,7,8-Tetrahydrofolate => ADP + H+ + phosphate + Tetrahydrofolyl-[Glu](2)  (cytoplasm)
   Genes: 290847.5.1558_11_19.peg

9. Glutamate formiminotransferase (EC 2.1.2.5) @ Glutamate formyltransferase
   5-Formiminotetrahydrofolate + L-glutamate <=> N-Formimidoyl-L-glutamate + H+ + 5,6,7,8-Tetrahydrofolate  (cytoplasm)
   Genes: KHP_RS05510 or WP_001223509.1

10. dihydropteroate synthase, EC 2.5.1.15
   2-Amino-4-hydroxy-6-hydroxymethyl-7,8-dihydropteridine diphosphate + 4-Aminobenzoate => Dihydropteroate + Diphosphate  (cytoplasm)
   Genes: 290847.5.1238_13.peg

11. Folylpolyglutamate Synthetase (10Fthf), EC 6.3.2.17
   10-Formyltetrahydrofolate + ATP + 4 L-glutamate => 10-formyltetrahydrofolate-[Glu](5) + ADP + 3 H2O + H+ + phosphate  (cytoplasm)
   Genes: KHP_RS07540 and KHP_RS07540

12. Meso-diaminopimelate D-dehydrogenase, EC 1.4.1.16
   meso-2,6-Diaminoheptanedioate + H2O + NADP+ <=> H+ + L-2-Amino-6-oxopimelate + NADPH + Ammonium  (cytoplasm)
   Genes: 290847.5.321.peg

13. Dihydroneopterin triphosphate pyrophosphatase, EC 3.6.1.-
   7,8-dihydroneopterin 3-triphosphate(4-) + H2O => Dihydroneopterin monophosphate + H+ + Diphosphate  (cytoplasm)

14. Dihydroneopterin monophosphate dephosphorylase, EC 3.6.1.-
   Dihydroneopterin monophosphate + H2O => Dihydroneopterin + phosphate  (cytoplasm)

15. dihydroneopterin aldolase, EC 4.1.2.25
   Dihydroneopterin => 2-Amino-4-hydroxy-6-hydroxymethyl-7,8-dihydropteridine + glycolaldehyde  (cytoplasm)
   Genes: 290847.5.1490_7.peg or 290847.5.566_7.peg

16. 2-amino-4-hydroxy-6-hydroxymethyldihydropteridine diphosphokinase, EC 2.7.6.3
   2-Amino-4-hydroxy-6-hydroxymethyl-7,8-dihydropteridine + ATP => 2-Amino-4-hydroxy-6-hydroxymethyl-7,8-dihydropteridine diphosphate + AMP + H+  (cytoplasm)
   Genes: 290847.5.445.peg

17. 5-Formethyltetrahydrofolate Cyclo-Ligase, EC 6.3.3.2
   5-formyltetrahydrofolate(2-) + ATP => ADP + 5,10-Methenyltetrahydrofolate + phosphate  (cytoplasm)
   Genes: WP_000816639.1 or KHP_RS02970

18. Methenyltetrahydrofolate Cyclohydrolase, EC 3.5.4.9
   H2O + 5,10-Methenyltetrahydrofolate <=> 10-Formyltetrahydrofolate + H+  (cytoplasm)
   Genes: KHP_RS03865 and KHP_RS03865

19. formyltetrahydrofolate deformylase, EC 3.5.1.10
   10-Formyltetrahydrofolate + H2O => Formate + H+ + 5,6,7,8-Tetrahydrofolate  (cytoplasm)
   Genes: WP_000889260.1 or KHP_RS06820

20. Methylenetetrahydrofolate Dehydrogenase (NADP), EC 1.5.1.5
   5,10-Methylenetetrahydrofolate + NADP+ <=> 5,10-Methenyltetrahydrofolate + NADPH  (cytoplasm)
   Genes: KHP_RS03865 and KHP_RS03865

21. methylenetetrahydrofolate reductase NADPH2, EC 1.5.1.20
   5-Methyltetrahydrofolate + NADP+ <=> 2 H+ + 5,10-Methylenetetrahydrofolate + NADPH  (cytoplasm)

22. GTP 7, 8-8, 9-Dihydrolase, EC 3.5.4.16
   GTP + H2O => Formamidopyrimidine nucleoside triphosphate  (cytoplasm)
   Genes: KHP_RS04525

23. Formamidopyrimidine Nucleoside Triphosphate 7, 8-8, 9-Dihydrolase, EC 3.5.4.16
   Formamidopyrimidine nucleoside triphosphate + H2O => 2,5-Diaminopyrimidine nucleoside triphosphate + Formate + H+  (cytoplasm)
   Genes: KHP_RS04525

24. GTP 7, 8-8, 9-Dihydrolase, EC 3.5.4.16
   2,5-Diaminopyrimidine nucleoside triphosphate => 2,5-Diamino-6-(5-triphosphoryl-3,4-trihydroxy-2-oxopentyl)- amino-4-oxopyrimidine  (cytoplasm)
   Genes: KHP_RS04525

25. 2-Amino-4-Hydroxy-6- (Erythro-1, 2, 3-Trihydroxypropyl) Dihydropteridine Triphosphate 7, 8-8, 9-Dihydrolase, EC 3.5.4.16
   7,8-dihydroneopterin 3-triphosphate(4-) + H2O => 2,5-Diamino-6-(5-triphosphoryl-3,4-trihydroxy-2-oxopentyl)- amino-4-oxopyrimidine  (cytoplasm)
   Genes: KHP_RS04525

Subsystem: Folate metabolism